Propanoate metabolism in an organism or community that the file does not name
Subsystem of 2014_06_18_model (marichards/methanococcus), a genome-scale metabolic model of an organism or community that the file does not name. It holds 4 reactions and 1 gene.
The model file names no subsystems; reactions are grouped by the subsystem or pathway that their identifiers have in BiGG, VMH, KEGG or MetaCyc, so a group may be only a fragment of its pathway.

reaction | equation | compartment | EC | gene rule | PMID
rxn00675_c0: Propinol adenylate:CoA ligase (AMP-forming) | CoA + Propionyladenylate => AMP + Propionyl-CoA | cytosol | 6.2.1.1, 6.2.1.17 | mmp0148 | -
rxn00669_c0: Propanoate:CoA ligase (ADP-forming) | CoA + ATP + Propionate <=> Phosphate + ADP + Propionyl-CoA | cytosol | 6.2.1.13 | mmp0148 | -
rxn00986_c0: Propanoate:CoA ligase (AMP-forming) | PPi + Propionyladenylate => H + ATP + Propionate | cytosol | 6.2.1.1, 6.2.1.17 | mmp0148 | -
rxn00258_c0: Malonyl-CoA:pyruvate carboxyltransferase | Acetyl-CoA + Oxaloacetate => Pyruvate + Malonyl-CoA | cytosol | 2.1.3.1 | - | -